342451.11 (emmamglass/PATHGENN): Pentose and glucuronate interconversions
Organism: Staphylococcus saprophyticus subsp. saprophyticus ATCC 15305 = NCTC 7292
10 reactions and 17 genes.
The model file names no subsystems; reactions are grouped by the subsystem or pathway that their identifiers have in BiGG, VMH, KEGG or MetaCyc, so a group may be only a fragment of its pathway.
The model names genes by KEGG entries, such as ssp:SSP0762. These are probably homologs, not this organism's own genes.

reaction | equation | compartment | EC | gene rule | PMID
2,5-dioxopentanoate:NADP+ 5-oxidoreductase | 2,5-Dioxopentanoate + H2O + NADP <-> NADPH + 2-Oxoglutarate + 2 H+ | cytosol | 1.2.1.26, 1.2.1.3 | ssp:SSP0762 or sld:T261_0279 or ssp:SSP0871 | -
2-Dehydro-3-deoxy-D-gluconate:NAD+ 5-oxidoreductase | 2-keto-3-deoxygluconate + NAD <-> 2,5-Diketo-3-deoxy-D-gluconate + NADH + H+ | cytosol | 1.1.1.125, 1.1.1.127 | ssp:SSP0414 or sxy:BE24_09955 | -
D-Ribitol-5-phosphate:NADP+ 2-oxidoreductase | Ribitol 5-phosphate + NADP <-> D-Ribulose5-phosphate + NADPH + H+ | cytosol | 1.1.1.137, 1.1.1.405 | ssp:SSP2179 or ssp:SSP0355 | -
ATP:D-ribulose 5-phosphotransferase | alpha-D-Ribulose + ATP <-> ADP + H+ + D-Ribulose5-phosphate | cytosol | 2.7.1.16 | ssp:SSP0563 or ssp:SSP2178 | -
2,3-cis-polyol(DPN) dehydrogenase (C3-5) | Xylitol + NAD <-> D-Lyxulose + NADH + H+ | cytosol | 1.1.1.9 | ypa:YPA_1997 or ssp:SSP0366 | -
Xylulokinase | ATP + D-Lyxulose <-> ADP + H+ + D-Xylulose5-phosphate | cytosol | 2.7.1.17 | ssp:SSPP137 or ssp:SSP0365 | -
GALU | UTP + Glucose-1-phosphate <-> PPi + UDP-glucose | cytosol | 2.7.7.9 | ssp:SSP0059 or ssp:SSP2021 | -
ATP:L-ribulose 5-phosphotransferase | L-Ribulose + ATP <-> L-ribulose-5-phosphate + ADP + H+ | cytosol | 2.7.1.16 | ssp:SSP0563 or ssp:SSP2178 | -
D-Altronate:NAD+ 3-oxidoreductase | D-Altronate + NAD <-> D-Tagaturonate + NADH + H+ | cytosol | 1.1.1.58 | sbu:SpiBuddy_3010 | -
CTP:D-ribitol-5-phosphate cytidylyltransferase | CTP + Ribitol 5-phosphate <-> CDP-ribitol + PPi | cytosol | 2.7.7.40 | ssp:SSP0354 | -